One subsystem of SRR9274579.asm1 (Gibbons-Lab/2021_microbiome_course_data), a genome-scale metabolic model of an organism or community that the file does not name: 43 reactions and 27 genes.
The model file names no subsystems; reactions are grouped by the subsystem or pathway that their identifiers have in BiGG, VMH, KEGG or MetaCyc, so a group may be only a fragment of its pathway.

reaction | equation | compartment | EC | gene rule | PMID
2-Acetolactate methylmutase | (S)-2-Acetolactate → 2-Oxo-3-hydroxyisovalerate | cytosol | - | k141_1220_3 | -
(R)-2,3-Dihydroxy-3-methylbutanoate:NADP+ oxidoreductase | (R)-2,3-Dihydroxy-3-methylbutanoate + NADP+ ⇌ 2-Oxo-3-hydroxyisovalerate + H+ + NADPH | cytosol | - | k141_1220_3 | -
2 methylbutanal dehydrogenase acid forming | 2 methylbutyraldehyde + H2O + NAD+ ⇌ 2 methyl butanoic acid + 2 H+ + NADH | cytosol | - | - | -
Acetolactate synthase | (S)-2-Acetolactate + Thiamine diphosphate ⇌ Hydroxy ethyl Thiamin diphosphate + Pyruvate | cytosol | 2.2.1.6 | k141_653_1 | -
O3-Acetyl-L-serine acetate-lyase (adding hydrogen sulfide) | O-Acetyl-L-serine + Reduced thioredoxin + Thiosulfate → Acetate + L-Cysteine + Sulfite + Oxidized thioredoxin + H+ | cytosol | - | k141_260_100 | -
Aspartate transaminase | 2-Oxoglutarate + L-Cysteine → L-Glutamate + Mercaptopyruvate | cytosol | - | k141_578_70 | -
Aminopeptidase | Ala L glu L + H2O ⇌ L-Alanine + L-Glutamate | cytosol | - | k141_1188_213 | -
L-alanine dehydrogenase | L-Alanine + H2O + NAD+ → H+ + NADH + Ammonium + Pyruvate | cytosol | 1.4.1.1 | k141_768_38 | -
Aminopeptidase | Ala L asp L + H2O ⇌ L-Alanine + L-Aspartate | cytosol | - | k141_1188_213 | -
Aminopeptidase | H2O + H+ + Met L ala L C8H16N2O3S ⇌ L-Alanine + L-Methionine | cytosol | - | k141_1188_213 | -
Aminopeptidase | Gly asp L + H2O ⇌ L-Aspartate + Glycine | cytosol | - | k141_1188_213 | -
Argininosuccinate synthase, reversible | L-Aspartate + ATP + L-Citrulline → AMP + N(omega)-(L-Arginino)succinate + Diphosphate + H+ | cytosol | - | k141_329_3 | -
Aminopeptidase | Gly asn L + H2O ⇌ L-Asparagine + Glycine | cytosol | - | k141_1188_213 | -
Aminopeptidase | Gly glu L + H2O ⇌ L-Glutamate + Glycine | cytosol | - | k141_1188_213 | -
Ornithine transacetylase | N2-Acetyl-L-ornithine + L-Glutamate ⇌ N-Acetyl-L-glutamate + Ornithine | cytosol | 2.3.1.35 | k141_329_8 | -
Ornithine carbamoyltransferase | Carbamoyl phosphate + Ornithine ⇌ L-Citrulline + H+ + Phosphate | cytosol | - | k141_329_5 | -
Aminopeptidase | Gly pro L C7H12N2O3 + H2O → Glycine + H+ + L-Proline | cytosol | - | k141_1188_213 | -
Aminopeptidase | H2O + Proline-histidine-glutamine tripeptide → L-Glutamate + L-Histidine + L-Proline | cytosol | - | k141_1188_213 | -
Aminopeptidase | H2O + Serine-glutamine-glycine tripeptide → L-Glutamate + Glycine + L-Serine | cytosol | - | k141_1188_213 | -
Aspartate-semialdehyde dehydrogenase | 4-Phospho-L-aspartate + NADPH + H+ ⇌ L-Aspartate 4-semialdehyde + NADP+ + Phosphate | cytosol | - | k141_699_3 | -
3',5'-bisphosphate nucleotidase | H2O + Adenosine 3',5'-bisphosphate → AMP + Phosphate | cytosol | - | - | -
Carbamoyl-phosphate synthase (glutamine-hydrolysing) | 2 ATP + L-Glutamine + H2O + Bicarbonate → 2 ADP + Carbamoyl phosphate + L-Glutamate + 2 H+ + Phosphate | cytosol | - | k141_260_42 and k141_260_43 | -
Chorismate synthase | 5-O-(1-Carboxyvinyl)-3-phosphoshikimate → Chorismate + Phosphate | cytosol | - | k141_768_60 | -
Cystathionine gamma-lyase | O-Acetyl-L-serine + L-Homocysteine → Acetate + L-Cystathionine + H+ | cytosol | - | k141_260_99 | -
3-dehydroquinate synthase | 2-Dehydro-3-deoxy-D-arabino-heptonate 7-phosphate → 3-Dehydroquinate + Phosphate | cytosol | - | k141_768_59 | -
Homoserine kinase | ATP + L-Homoserine → ADP + O-Phospho-L-homoserine + H+ | cytosol | - | k141_578_56 | -
3-isopropylmalate dehydrogenase | 3-Carboxy-2-hydroxy-4-methylpentanoate + NAD+ → (2S)-2-isopropyl-3-oxosuccinate + H+ + NADH | cytosol | - | k141_1247_115 | -
(2S)-2-isopropyl-3-oxosuccinate decarboxylation (spontaneous) | (2S)-2-isopropyl-3-oxosuccinate + H+ → 4-Methyl-2-oxopentanoate + CO2 | cytosol | - | - | -
LL-diaminopimelate aminotransferase | LL-2,6-Diaminoheptanedioate + 2-Oxoglutarate → L-Glutamate + H2O + H+ + 2,3,4,5-Tetrahydrodipicolinate | cytosol | 2.6.1.83 | k141_5_13 | -
L-Histidinol NAD oxidoreductase | L-Histidinol + NAD+ → H+ + L-Histidinal + NADH | cytosol | - | k141_1188_260 | -
L-Histidinal NAD oxidoreductase | H2O + L-Histidinal + NAD+ → 2 H+ + L-Histidine + NADH | cytosol | - | k141_1188_260 | -
5-methyltetrahydropteroyltriglutamate methyltransferase | S-Adenosyl-L-homocysteine + H+ + 5 Methyltetrahydropteroyltri L glutamate C25H36N8O12 ⇌ S-Adenosyl-L-methionine + Tetrahydropteroyltri L glutamate C24H34N8O12 | cytosol | - | k141_729_4 | -
Pyridoxal-5-phosphate synthase | Glyceraldehyde 3-phosphate + L-Glutamine + Alpha-D-Ribose 5-phosphate → L-Glutamate + 3 H2O + H+ + Phosphate + Pyridoxal 5'-phosphate | cytosol | - | (k141_578_186 and k141_578_187) or (k141_578_187 and k141_809_3) | -
Pyridoxal-5-phosphate synthase | Glyceraldehyde 3-phosphate + L-Glutamine + D-Ribulose 5-phosphate → L-Glutamate + 3 H2O + H+ + Phosphate + Pyridoxal 5'-phosphate | cytosol | - | k141_578_187 and k141_809_3 | -
Phosphoribosyl-ATP pyrophosphatase | H2O + 1-(5-Phosphoribosyl)-ATP → Diphosphate + 1-(5-Phosphoribosyl)-AMP + H+ | cytosol | - | k141_1248_38 | -
2 oxobutanoyl coa phosphotransacetylation | 2-Methylbutanoyl-CoA + Phosphate → 2 methylbutanoyl p + CoA | cytosol | - | k141_651_2 | -
2 methylbutanoyl p acyl kinase | 2 methylbutanoyl p + ADP → 2 methyl butanoic acid + ATP | cytosol | - | k141_1188_22 | -
Isovaleryl coa phosphotransacetylation | Isovaleryl-CoA + Phosphate → CoA + Isovaleryl phosphate | cytosol | - | k141_651_2 | -
Isovaleryl p acyl kinase | ADP + Isovaleryl phosphate → 3 methylbutanoic acid + ATP | cytosol | - | k141_1188_22 | -
Isobutyryl phosphotransacetylase | Isobutyryl-CoA + Phosphate → CoA + Isobutyryl phosphate | cytosol | - | k141_651_2 | -
Isobutyryl p acyl kinase | ADP + Isobutyryl phosphate → 2 methylpropanoic acid + ATP | cytosol | - | k141_1188_22 | -
2 methylpropanoic acid transport H symport | 2 methylpropanoic acid [cytosol] + H+ [cytosol] ⇌ 2 methylpropanoic acid [extracellular space] + H+ [extracellular space] | several | - | - | -
Phospho-threonine phosphatase | H2O + L-Threonine O-3-phosphate ⇌ Phosphate + L-Threonine | cytosol | - | k141_706_23 | -

Subsystem: Amino Acid Metabolism